Fructose and mannose metabolism in an organism or community that the file does not name
Subsystem of Tepidimicrobiaceae_MAG_05__testmultiplegenomes_RAST_fbamodel_SEED_model (TheMEMOLab/SalmonMicrobialGenomeAtlas_SMGA), a genome-scale metabolic model of an organism or community that the file does not name. It holds 3 reactions and 3 genes.
The model file names no subsystems; reactions are grouped by the subsystem or pathway that their identifiers have in BiGG, VMH, KEGG or MetaCyc, so a group may be only a fragment of its pathway.

1. D-Fructose 1-phosphate D-glyceraldehyde-3-phosphate-lyase (rxn01870_c0), EC 4.1.2.13
   D-fructose-1-phosphate ⇌ Glycerone-phosphate + D-Glyceraldehyde  (cytosol_0)
   Genes: Tepidimicrobiaceae_MAG_05__testmultiplegenomes.RAST.CDS.579

2. D-sorbitol-6-phosphate:NAD 2-oxidoreductase (rxn03886_c0), EC 1.1.1.140
   NAD + Sorbitol 6-phosphate ⇌ NADH + H+ + D-fructose-6-phosphate  (cytosol_0)
   Genes: Tepidimicrobiaceae_MAG_05__testmultiplegenomes.RAST.CDS.1880

3. D-Mannose 6-phosphate 1,6-phosphomutase (rxn01329_c0), EC 5.4.2.8
   D-mannose-6-phosphate ⇌ D-Mannose1-phosphate  (cytosol_0)
   Genes: Tepidimicrobiaceae_MAG_05__testmultiplegenomes.RAST.CDS.351

Genes: Tepidimicrobiaceae_MAG_05__testmultiplegenomes.RAST.CDS.579, Tepidimicrobiaceae_MAG_05__testmultiplegenomes.RAST.CDS.1880, Tepidimicrobiaceae_MAG_05__testmultiplegenomes.RAST.CDS.351